Pathway: RNA degradation - Labrenzia sp. PHM005
KEGG pathway labp03018
Organism: Labrenzia sp. PHM005 (Prokaryotes > Bacteria > Alphaproteobacteria > Labrenzia)
The steps and any description are KEGG's general ones. This genome's genes are matched to them by orthology.
Class: Genetic Information Processing > Folding, sorting and degradation

[Genes]
* FJ695_01180: RNA pyrophosphohydrolase [K08311; EC 3.6.1.-]
* FJ695_15820: Rne/Rng family ribonuclease [K08300; EC 3.1.26.12]
* FJ695_18320: phosphopyruvate hydratase [K01689; EC 4.2.1.11]
* pnp (FJ695_02100): polyribonucleotide nucleotidyltransferase [K00962; EC 2.7.7.8]
* FJ695_26110: DEAD/DEAH box helicase [K11927; EC 5.6.2.7]
* rnr (FJ695_20190): ribonuclease R [K12573; EC 3.1.13.1]
* FJ695_24670: DEAD/DEAH box helicase [K05592; EC 5.6.2.7]
* recQ (FJ695_01800): DNA helicase RecQ [K03654; EC 5.6.2.4]
* rho (FJ695_04115): transcription termination factor Rho [K03628]
* FJ695_16280: ribonuclease J [K12574; EC 3.1.-.-]
* dnaK (FJ695_02250): molecular chaperone DnaK [K04043]
* groL (FJ695_26775): chaperonin GroEL [K04077; EC 5.6.1.7]
* hfq (FJ695_18880): RNA chaperone Hfq [K03666]
* FJ695_20305: RNA degradosome polyphosphate kinase [K00937; EC 2.7.4.1]
* ppk2 (FJ695_06815): polyphosphate kinase 2 [K22468; EC 2.7.4.34]
* ppk2 (FJ695_13410): polyphosphate kinase 2 [K22468; EC 2.7.4.34]
* FJ695_11435: CCA tRNA nucleotidyltransferase [K00970; EC 2.7.7.19]
